One subsystem of B_thetaiotaomicron_VPI5482 (cumbof/muODE), a genome-scale metabolic model of an organism or community that the file does not name: 6 reactions and 1 gene.

1. L-Glutamate 5-semialdehyde:NAD+ oxidoreductase, EC 1.2.1.88
   H2O + NAD + L-Glutamate5-semialdehyde -> 2 H+ + NADH + L-Glutamate  (cytosol)
   Genes: NC_004663_1_3188
   KEGG R00245; MetaNetX MNXR103352

2. (S)-1-pyrroline-5-carboxylate:NAD+ oxidoreductase, EC 1.2.1.88
   2 H2O + NAD + 1-Pyrroline-5-carboxylate -> H+ + NADH + L-Glutamate  (cytosol)
   Genes: NC_004663_1_3188
   KEGG R00707; MetaNetX MNXR102301

3. (S)-1-pyrroline-5-carboxylate:NADP+ oxidoreductase, EC 1.2.1.88
   2 H2O + NADP + 1-Pyrroline-5-carboxylate -> H+ + NADPH + L-Glutamate  (cytosol)
   Genes: NC_004663_1_3188
   KEGG R00708; MetaNetX MNXR106651

4. L-1-Pyrroline-3-hydroxy-5-carboxylate:NAD+ oxidoreductase, EC 1.2.1.88
   2 H2O + NAD + 3-Hydroxy-L-1-pyrroline-5-carboxylate <-> H+ + NADH + 4-Hydroxy-L-glutamate  (cytosol)
   Genes: NC_004663_1_3188

5. L-1-Pyrroline-3-hydroxy-5-carboxylate:NADP+ oxidoreductase, EC 1.2.1.88
   2 H2O + NADP + 3-Hydroxy-L-1-pyrroline-5-carboxylate <-> H+ + NADPH + 4-Hydroxy-L-glutamate  (cytosol)
   Genes: NC_004663_1_3188

6. L-erythro-4-Hydroxyglutamate:NAD+ oxidoreductase, EC 1.2.1.88
   2 H+ + NADH + 4-Hydroxy-L-glutamate <-> H2O + NAD + L-4-Hydroxyglutamatesemialdehyde  (cytosol)
   Genes: NC_004663_1_3188

Subsystem: L-proline degradation I